GCA_013393365.1 (dienerlab/2026_strain_course): PWY-6151-GS
Organism: an organism or community that the file does not name
4 reactions and 2 genes.

1. 5-Methyltetrahydropteroyltri-L-glutamate:L-homocysteine S-methyltransferase, EC 2.1.1.14
   Homocysteine + 5-Methyltetrahydropteroyltri-L-glutamate -> L-Methionine + Tetrahydropteroyltri-L-glutamate  (cytosol)

2. ATP:L-methionine S-adenosyltransferase, EC 2.5.1.6
   H2O + ATP + L-Methionine -> PPi + Phosphate + H+ + S-Adenosyl-L-methionine  (cytosol)
   Genes: AP022321_1_970

3. 5-methyltetrahydropteroyltri-L-glutamate:L-selenohomocysteine Se-methyltransferase, EC 2.1.1.13
   5-Methyltetrahydropteroyltri-L-glutamate + Selenohomocysteine <-> Tetrahydropteroyltri-L-glutamate + Selenomethionine  (cytosol)
   Genes: AP022321_1_1881

4. ATP:L-selenomethione S-adenosyltransferase, EC 2.5.1.6
   H2O + ATP + Selenomethionine -> PPi + Phosphate + H+ + Se-Adenosylselenomethionine  (cytosol)
   Genes: AP022321_1_970